One subsystem of Path2Models BMID000000140254, a genome-scale metabolic model of Halobacterium salinarum (strain ATCC 700922 / JCM 11081 / NRC-1): 1 reaction and 5 genes.
The model assigns no subsystems; reactions are grouped by the KEGG pathway of their KEGG reaction, so a group may be only a fragment of its pathway. Arrows are two-way because the pipeline did not curate directions.

1. L-glutamate:NAD+ oxidoreductase (deaminating), EC 1.4.1.2, 1.4.1.3, 1.4.1.4
   H2O + NAD(+) + L-glutamate <=> H(+) + NADH(2-) + NH4(+) + 2-oxoglutarate  (intracellular)
   Genes: gdhB [VNG0161G] or gdhA1 [VNG0628G] or gdhA2 [VNG1204G] or VNG_RS01960 [VNG0502G] or VNG_RS02490 [VNG0629G]

Genes: gdhB, gdhA1, gdhA2, VNG_RS01960, VNG_RS02490

Subsystem: Taurine and hypotaurine metabolism